AGORA2 Bacteroides vulgatus ERR2230079: Alanine and aspartate metabolism
Organism: Bacteroides vulgatus ERR2230079
10 reactions and 14 genes.

1. Alanine dehydrogenase (EC 1.4.1.1)
   L-alanine + Water + Nicotinamide adenine dinucleotide ⇌ proton + Nicotinamide adenine dinucleotide - reduced + Ammonium + Pyruvate  (cytosol)
   Genes: ERR2230079.contigs.RAST.CDS.1077 or ERR2230079.contigs.RAST.CDS.266

2. Alanine Racemase, EC 5.1.1.1
   L-alanine ⇌ D-alanine  (cytosol)
   Genes: ERR2230079.contigs.RAST.CDS.2546

3. D-alanine--D-alanine ligase (EC 6.3.2.4)
   2 D-alanine + ATP → ADP + D-Alanyl-D-alanine + proton + hydrogenphosphate  (cytosol)

4. Argininosuccinate Lyase, EC 4.3.2.1
   N(omega)-(L-Arginino)succinate ⇌ L-arginine + Fumarate  (cytosol)
   Genes: ERR2230079.contigs.RAST.CDS.4507

5. Argininosuccinate Synthase, EC 6.3.4.5
   L-aspartate + ATP + L-citrulline → AMP + N(omega)-(L-Arginino)succinate + proton + Diphosphate  (cytosol)
   Genes: ERR2230079.contigs.RAST.CDS.3679

6. Asparagine Synthase (Glutamine-Hydrolysing), EC 6.3.5.4
   L-aspartate + ATP + L-glutamine + Water → AMP + L-asparagine + L-glutamate + proton + Diphosphate  (cytosol)
   Genes: ERR2230079.contigs.RAST.CDS.4199

7. L-Asparagine Amidohydrolase / Cyanoamino Acid Metabolism / Nitrogen Metabolism Ec:3.5.1.1 Ec:3.5.1.38
   L-asparagine + Water → L-aspartate + Ammonium  (cytosol)
   Genes: ERR2230079.contigs.RAST.CDS.2095

8. asparagine synthetase, EC 6.3.1.1
   L-aspartate + ATP + Ammonium → AMP + L-asparagine + proton + Diphosphate  (cytosol)
   Genes: ERR2230079.contigs.RAST.CDS.3384

9. L-aspartase, EC 4.3.1.1
   L-aspartate → Fumarate + Ammonium  (cytosol)
   Genes: ERR2230079.contigs.RAST.CDS.3513

10. Aspartate Transaminase, EC 2.6.1.1
   2-Oxoglutarate + L-aspartate ⇌ L-glutamate + Oxaloacetate  (cytosol)
   Genes: ERR2230079.contigs.RAST.CDS.2659 or ERR2230079.contigs.RAST.CDS.3653 or ERR2230079.contigs.RAST.CDS.2482 or ERR2230079.contigs.RAST.CDS.4479 or ERR2230079.contigs.RAST.CDS.2239

Genes: ERR2230079.contigs.RAST.CDS.1077, ERR2230079.contigs.RAST.CDS.266, ERR2230079.contigs.RAST.CDS.2546, ERR2230079.contigs.RAST.CDS.4507, ERR2230079.contigs.RAST.CDS.3679, ERR2230079.contigs.RAST.CDS.4199, ERR2230079.contigs.RAST.CDS.3384, ERR2230079.contigs.RAST.CDS.3513, ERR2230079.contigs.RAST.CDS.2659, ERR2230079.contigs.RAST.CDS.3653, ERR2230079.contigs.RAST.CDS.2482, ERR2230079.contigs.RAST.CDS.4479, ERR2230079.contigs.RAST.CDS.2239, ERR2230079.contigs.RAST.CDS.2095